One subsystem of Path2Models BMID000000141226, a genome-scale metabolic model of Desulfovibrio aespoeensis (strain ATCC 700646 / DSM 10631 / Aspo-2): 4 reactions and 3 genes.
The model assigns no subsystems; reactions are grouped by the KEGG pathway of their KEGG reaction, so a group may be only a fragment of its pathway. Arrows are two-way because the pipeline did not curate directions.

reaction | equation | compartment | EC | gene rule | PMID
R02601 | H2O + 2-Hydroxy-2,4-pentadienoate <=> 4-hydroxy-2-oxopentanoate | intracellular | 4.2.1.-, 4.2.1.80 | - | -
4-hydroxy-2-oxopentanoate pyruvate-lyase (acetaldehyde-forming) | pyruvate + acetaldehyde <=> 4-hydroxy-2-oxopentanoate | intracellular | 4.1.3.39 | MetaCyc_GH9Z_101_MONOMER | -
acetaldehyde:NAD+ oxidoreductase (CoA-acetylating) | H(+) + NADH(2-) + acetyl-CoA(4-) <=> CoA + acetaldehyde + NAD(+) | intracellular | 1.2.1.10 | MetaCyc_GH9Z_2260_MONOMER | -
R03966 | (3E)-2-oxohex-3-enedioate <=> (3E)-2-oxohex-3-enedioate | intracellular | 5.3.2.-, 5.3.2.6 | Daes_0862 | -

Subsystem: Dioxin degradation